Sphingolipid metabolism in Enterococcus faecalis TX0043
Subsystem of AGORA2 Enterococcus faecalis TX0043, a genome-scale metabolic model of Enterococcus faecalis TX0043, version 2.01. It holds 6 reactions and 11 genes.

1. N-Acetyl-D-galactosaminyl-(N-acetylneuraminyl)-D-galactosyl-D-glucosylceramide Hydrolase
   N-Acetyl-D-galactosaminyl-1,4-beta-N-acetylneuraminyl-2,3-alpha-D- galactosyl-1,4-beta-D-glucosylceramide + H2O <=> N-acetylneuraminate + GA2  (cytosol)
   Genes: HMPREF9503_RS06015 or HMPREF9503_RS03345 or HMPREF9503_RS10415 or HMPREF9503_RS03370 or WP_002388949.1

2. (N-Acetylneuraminyl)-D-galactosyl-D-glucosylceramide hydrolase
   beta-D-Galactosyl-1,4-beta-D-glucosylceramide + N-acetylneuraminate <=> alpha-N-acetylneuraminosyl-(2->3)-beta-D-galactosyl-(1->4)-beta-D-glucosylceramide(1-) + H2O  (cytosol)
   Genes: HMPREF9503_RS10415 or HMPREF9503_RS03345 or HMPREF9503_RS06015 or HMPREF9503_RS03370 or WP_002388949.1

3. beta-D-Galactosyl-1,4-beta-D-glucosylceramide galactohydrolase
   beta-D-Galactosyl-1,4-beta-D-glucosylceramide + H2O <=> D-Galactose + D-glucosyl-N-acylsphingosine  (cytosol)
   Genes: WP_033591507.1 or WP_002357247.1 or HMPREF9503_RS09450

4. beta-D-Galactosyl-1,4-beta-D-glucosylceramide galactohydrolase
   beta-D-Galactosyl-1,4-beta-D-glucosylceramide + H2O <=> beta D-Galactose + D-glucosyl-N-acylsphingosine  (cytosol)
   Genes: WP_033591507.1 or HMPREF9503_RS09450 or WP_002357247.1

5. Sphingomyelin Phosphodiesterase, EC 3.1.4.12
   H2O + sphingomyelin betaine => choline phosphate(1-) + N-acylsphingosine + H+  (cytosol)
   Genes: HMPREF9503_RS08135 or HMPREF9503_RS14520 or WP_002381172.1

6. Sialidase, Cytosol (Neu2)
   N-acetylneuraminosyl-D-galactosyl-N-acetyl-D-galactosaminyl-(N-acetylneuraminosyl)-D-galactosyl-D-glucosylceramide dianion + H2O => N-acetylneuraminate + ganglioside GM1  (cytosol)
   Genes: WP_002388949.1 or HMPREF9503_RS10415 or HMPREF9503_RS06015 or HMPREF9503_RS03345 or HMPREF9503_RS03370

Genes: HMPREF9503_RS06015, HMPREF9503_RS03345, HMPREF9503_RS10415, HMPREF9503_RS03370, WP_002388949.1, WP_033591507.1, WP_002357247.1, HMPREF9503_RS09450, HMPREF9503_RS08135, HMPREF9503_RS14520, WP_002381172.1